# De Novo Triacylglycerol Biosynthesis TG(18:2(9Z,12Z)/20:0/20:3(8Z,11Z,14Z)) (SMP0075462, PW076478)

Organism: Bos taurus
Category: Metabolic

## Summary
A triglyceride (TG, triacylglycerol, TAG, or triacylglyceride) is an ester derived from glycerol and three fatty acids. Triglycerides are the main constituents of body fat in humans and other animals, as well as vegetable fat. They are also present in the blood to enable the bidirectional transference of adipose fat and blood glucose from the liver, and are a major component of human skin oils (Wikipedia). De novo biosynthesis of triglycerides is also known as the phosphatidic acid pathway, and it is mainly associated with the liver and adipose tissue. All membrane-localized enzymes are coloured dark green in the image. First, dihydroxyacetone phosphate (or glycerone phosphate) from glycolysis is used by the cytosolic enzyme glycerol-3-phosphate dehydrogenase [NAD(+)] to synthesize sn-glycerol 3-phosphate. Second, the mitochondrial outer membrane enzyme glycerol-3-phosphate acyltransferase esterifies an acyl-group to the sn-1 position of sn-glycerol 3-phosphate to form 1-acyl-sn-glycerol 3-phosphate (lysophosphatidic acid or LPA). The next three steps are localized to the endoplasmic reticulum membrane. The enzyme 1-acyl-sn-glycerol-3-phosphate acyltransferase converts LPA into phosphatidic acid (1,2-diacyl-sn-glycerol 3-phosphate) by esterifying an acyl-group to the sn-2 position of the glycerol backbone. Next, magnesium-dependent phosphatidate phosphatase catalyzes the conversion of phosphatidic acid into diacylglycerol. Last, the enzyme diacylglycerol O-acyltransferase synthesizes triacylglycerol from diacylglycerol and a fatty acyl-CoA.

## Proteins
Glycerol-3-phosphate dehydrogenase [NAD(+)], cytoplasmic (GPD1, Q5EA88); Dihydroxyacetone phosphate acyltransferase (GNPAT, A4IF87); Lipin 1 (LPIN1, E1BPE8); Diacylglycerol O-acyltransferase 1 (DGAT1, Q8MK44); 1-acyl-sn-glycerol-3-phosphate acyltransferase alpha (AGPAT1, Q95JH2)

## Metabolites
Coenzyme A; DG(18:2(9Z,12Z)/20:0/0:0); Dihomo-gamma-Linolenoyl-CoA; Dihydroxyacetone phosphate; Eicosanoyl-CoA; Glycerol 3-phosphate; Hydrogen Ion; LPA(18:2(9Z,12Z)/0:0); Linoleoyl-CoA; NAD; NADH; PA(18:2(9Z,12Z)/20:0); Phosphate; TG(18:2(9Z,12Z)/20:0/20:3(8Z,11Z,14Z)); Water

## Reactions
1. NADH + Dihydroxyacetone phosphate + Hydrogen Ion => NAD + Glycerol 3-phosphate; catalysed by Glycerol-3-phosphate dehydrogenase [NAD(+)], cytoplasmic (GPD1)
2. Linoleoyl-CoA + Glycerol 3-phosphate => Coenzyme A + LPA(18:2(9Z,12Z)/0:0); catalysed by Dihydroxyacetone phosphate acyltransferase (GNPAT)
3. Transport: LPA(18:2(9Z,12Z)/0:0) [Mitochondrial Outer Membrane] => LPA(18:2(9Z,12Z)/0:0) [Endoplasmic Reticulum Membrane]
4. Eicosanoyl-CoA + LPA(18:2(9Z,12Z)/0:0) => Coenzyme A + PA(18:2(9Z,12Z)/20:0); catalysed by 1-acyl-sn-glycerol-3-phosphate acyltransferase alpha (AGPAT1)
5. PA(18:2(9Z,12Z)/20:0) + Water => DG(18:2(9Z,12Z)/20:0/0:0) + Phosphate; catalysed by Lipin 1 (LPIN1)
6. Dihomo-gamma-Linolenoyl-CoA + DG(18:2(9Z,12Z)/20:0/0:0) => Coenzyme A + TG(18:2(9Z,12Z)/20:0/20:3(8Z,11Z,14Z)); catalysed by Diacylglycerol O-acyltransferase 1 (DGAT1)

## Linked pathways
Glycolysis via Dihydroxyacetone phosphate